A KEGG organism pathway
Organism: Bordetella pertussis Tohama I (Prokaryotes > Bacteria > Betaproteobacteria > Bordetella)
Derived from the reference map by orthology, which does not show that the pathway is active here.

Interactions and regulation (reference wiring, genes placed by orthology):
* Key: -> activation, -| inhibition, => induced expression, =| repressed expression, --- binding, -+- dissociation, ..> indirect effect, -/- lost interaction, ... state change.
* Magnesium sulfate is linked to bvgS (relation type not given)
* bvgS -> bvgA (phosphorylation)
* Nicotinate is linked to bvgS (relation type not given)
* fim2/fim3 is linked to Heparin (relation type not given)
* fhaC -> fhaB/fhaL/fhaS
* fhaB/fhaL/fhaS is linked to Glycolipid (relation type not given)
* sphB1 -> fhaB/fhaL/fhaS
* the complex of cyaD + cyaB + cyaE -> cyaA (indirect effect)
* ATP is linked to cyaA (relation type not given)
* cyaA is linked to 3',5'-Cyclic AMP (relation type not given)
* cyaC -> cyaA

Genes:
* prn (BP1054): pertactin precursor [K12681]
* fim2 (BP1119): serotype 2 fimbrial subunit precursor [K07345]
* fim3 (BP1568): serotype 3 fimbrial subunit precursor [K07345]
* fimD (BP1883): fimbrial adhesin [K07347]
* fimC (BP1882): outer membrane usher protein precursor [K07347]
* fhaC (BP1884): hemolysin activator-like protein [K07326]
* sphB1 (BP0216): autotransporter subtilisin-like protease [K12688; EC 3.4.21.-]
* fhaB (BP1879): filamentous hemagglutinin/adhesin [K15125]
* fhaL (BP2907): adhesin [K15125]
* fhaS (BP2667): adhesin [K15125]
* cyaB (BP0761): cyclolysin secretion ATP-binding protein [K11004]
* cyaD (BP0762): cyclolysin secretion protein [K11003]
* cyaE (BP0763): cyclolysin secretion protein [K12340]
* cyaC (BP0758): cyclolysin-activating lysine-acyltransferase [K07389; EC 2.3.1.-]
* cyaA (BP0760): bifunctional hemolysin-adenylate cyclase precursor [K22944; EC 4.6.1.1]
* brkA (BP3494): serum resistance protein [K12683]
* BP3006: putative lipoprotein [K12973; EC 2.3.1.251]
* ptxA (BP3783): pertussis toxin subunit 1 precursor [K11023; EC 2.4.2.-]
* ptxB (BP3784): pertussis toxin subunit 2 precursor [K11024]
* ptxC (BP3787): pertussis toxin subunit 3 precursor [K11025]
* ptxD (BP3785): pertussis toxin subunit 4 precursor [K11026]
* ptxE (BP3786): pertussis toxin subunit 5 precursor [K11027]
* BP0500: hypothetical protein [K15126]
* bvgS (BP1877): virulence sensor protein [K07679; EC 2.7.13.3]
* bvgA (BP1878): virulence factors transcription regulator [K07690]

Compounds on the reference map, across all species:
ATP; Calcium cation; Potassium cation; Nicotinate; Lipopolysaccharide; Heparin; 3',5'-Cyclic AMP; Glycolipid; Magnesium sulfate; Lipooligosaccharide

This pathway is Pertussis - Bordetella pertussis Tohama I.
KEGG pathway bpe05133
Class: Human Diseases > Infectious disease: bacterial

Pertussis, also known as whooping cough, is an acute respiratory infectious disease caused by a bacteria called Bordetella Pertussis. The characteristic symptoms are paroxysmal cough, inspiratory wheezing and post-tussive vomiting. Following the inhalation of respiratory secretions from an infected individual, bacteria enter the upper respiratory tract and adhere to epithelial cells. Several adhesion factors have been implicated: the filamentous hemagglutinin (FHA), fimbriae, and pertactin (Prn). Pertussis toxin (Ptx) and adenylate cyclase toxin (ACT) have been identified so far as major protein toxins of B. pertussis. PTX is a hexameric AB5-type exotoxin. Catalytic A subunit catalyzes the ADP-ribosylation of the Gi subunits of the heterotrimeric G protein, then inhibits multiple downstream pathways. ACT is able to penetrate the cytoplasmic membrane of host cells and becomes activated through the cleavage and the binding of calmodulin (CaM). Activated ACT converts ATP to cyclic AMP and subverts cellular signaling pathways.

Modules complete in this genome:
* Pertussis pathogenicity signature, pertussis toxin (M00574)
* Pertussis pathogenicity signature, T1SS (M00575)

Related pathways:
* Two-component system; Bacterial secretion system
